Sulfur metabolism in Fusobacterium hwasookii ChDC F300
Subsystem of 1307444.5 (emmamglass/PATHGENN), a genome-scale metabolic model of Fusobacterium hwasookii ChDC F300. It holds 4 reactions and 5 genes.
The model file names no subsystems; reactions are grouped by the subsystem or pathway that their identifiers have in BiGG, VMH, KEGG or MetaCyc, so a group may be only a fragment of its pathway.
Gene identifiers with a prefix, such as ter:Tery_3252, appear to be sequence matches in KEGG and can belong to other species.

- Alkanesulfonate + O2 + FMNH2 <-> RCHO + H2O + FMN + Sulfite in the cytosol. alkanesulfonate, reduced-FMN:oxygen oxidoreductase (EC 1.14.14.5), encoded by ter:Tery_3252 or pam:PANA_1376.
- 6 H+ + Sulfite + 6 Reducedferredoxin <-> 3 H2O + H2S + 6 Oxidizedferredoxin in the cytosol. Sulfite Reductase (Ferredoxin) (EC 1.8.7.1), encoded by fhw:RN87_08145.
- FAD + AMP + H+ + Sulfite -> APS + FADH2 in the cytosol. Amp,Sulfite:Acceptor Oxidoreductase (Adenosine-5'-Phosphosulfate-Forming) (EC 1.8.99.2), no gene assigned.
- H2O + 3-phosphoadenylylsulfate -> Phosphate + APS in the cytosol. 3'-Phospho-5'-Adenylyl Sulfate 3'-Phosphohydrolase (EC 3.1.3.7), encoded by fhw:RN87_07995 or pdf:CD630DERM_13110.

Genes: ter:Tery_3252, pam:PANA_1376, fhw:RN87_07995, pdf:CD630DERM_13110, fhw:RN87_08145